Vitamin B6 metabolism in an organism or community that the file does not name
Subsystem of outputB (diCenzo-GC/Tn-Core), a genome-scale metabolic model of an organism or community that the file does not name. It holds 6 reactions and 5 genes.
The model file names no subsystems; reactions are grouped by the subsystem or pathway that their identifiers have in BiGG, VMH, KEGG or MetaCyc, so a group may be only a fragment of its pathway.

1. D-erythrose 4-phosphate:NAD+ oxidoreductase (rxn01331_c0), EC 1.2.1.72
   H2O + NAD + D-Erythrose4-phosphate → 2 H+ + NADH + 4-Phosphoerythronate  (cytosol)
   Genes: smc03979

2. O-Phospho-4-hydroxy-L-threonine:2-oxoglutarate aminotransferase (rxn03445_c0), EC 2.6.1.52
   2-Oxoglutarate + 4-(Phosphonooxy)-threonine ⇌ L-Glutamate + 2-Oxo-3-hydroxy-4-phosphobutanoate  (cytosol)
   Genes: smc00640

3. pyridoxine 5'-phosphate synthase (rxn04070_c0), EC 2.6.99.2
   1-deoxy-D-xylulose5-phosphate + 3-Amino-2-oxopropyl phosphate → 2 H+ + 2 H2O + Phosphate + Pyridoxine phosphate  (cytosol)
   Genes: smc01407

4. Pyridoxine 5-phosphate:oxygen oxidoreductase (deaminating) (rxn00209_c0), EC 1.4.3.5
   O2 + Pyridoxine phosphate → Pyridoxal phosphate + H2O2  (cytosol)
   Genes: smc00069

5. NAD-dependent threonine 4-phosphate dehydrogenase (rxn03951_c0), EC 1.1.1.262
   NAD + 4-(Phosphonooxy)-threonine ⇌ H+ + NADH + 2-Amino-3-oxo-4-phosphonooxybutyrate  (cytosol)
   Genes: smc00580

6. rxn05144 (rxn05144_c0)
   Glyceraldehyde3-phosphate + L-Glutamine + D-Ribulose5-phosphate → 2 H+ + 3 H2O + Phosphate + Pyridoxal phosphate + L-Glutamate  (cytosol)
   Genes: smc01407